A KEGG organism pathway
Organism: Bernardetia aquimarina (Prokaryotes > Bacteria > Bacteroidota > Bernardetia)
Genes are placed on KEGG's reference pathway by orthology. The organism may not use every step.
Only part of this genome's gene assignments is listed here. (part 1 of 2)

Reaction sequence 1 (genes listed for only part of it)
Step 1: 5-Phospho-alpha-D-ribose 1-diphosphate <=> 1-(5-Phospho-D-ribosyl)-ATP. Reaction R01071.
Step 2: 1-(5-Phospho-D-ribosyl)-ATP <=> Phosphoribosyl-AMP. Reaction R04035.
Step 3: Phosphoribosyl-AMP <=> 5-(5-Phospho-D-ribosylaminoformimino)-1-(5-phosphoribosyl)-imidazole-4-carboxamide. Reaction R04037.
Step 4: 5-(5-Phospho-D-ribosylaminoformimino)-1-(5-phosphoribosyl)-imidazole-4-carboxamide <=> N-(5'-Phospho-D-1'-ribulosylformimino)-5-amino-1-(5''-phospho-D-ribosyl)-4-imidazolecarboxamide. Reaction R04640.
Step 5: N-(5'-Phospho-D-1'-ribulosylformimino)-5-amino-1-(5''-phospho-D-ribosyl)-4-imidazolecarboxamide <=> D-erythro-1-(Imidazol-4-yl)glycerol 3-phosphate. Reaction R04558.
Step 6: D-erythro-1-(Imidazol-4-yl)glycerol 3-phosphate <=> 3-(Imidazol-4-yl)-2-oxopropyl phosphate. D-erythro-1-(Imidazol-4-yl)glycerol 3-phosphate <=> 3-(Imidazol-4-yl)-2-oxopropyl phosphate + H2O (R03457, EC 4.2.1.19). Catalysed by imidazoleglycerol-phosphate dehydratase / histidinol-phosphatase: hisB (ACE193_24710).
Step 7: 3-(Imidazol-4-yl)-2-oxopropyl phosphate <=> L-Histidinol phosphate. L-Histidinol phosphate + 2-Oxoglutarate <=> 3-(Imidazol-4-yl)-2-oxopropyl phosphate + L-Glutamate (R03243, EC 2.6.1.9). Catalysed by histidinol-phosphate aminotransferase: hisC (ACE193_24720).
Step 8: L-Histidinol phosphate <=> L-Histidinol. L-Histidinol phosphate + H2O <=> L-Histidinol + Orthophosphate (R03013, EC 3.1.3.15). Catalysed by imidazoleglycerol-phosphate dehydratase / histidinol-phosphatase: hisB.
Step 9: L-Histidinol <=> L-Histidinal. L-Histidinol + NAD+ <=> L-Histidinal + NADH + H+ (R03012, EC 1.1.1.23). Catalysed by histidinol dehydrogenase: hisD (ACE193_24885).
Step 10: L-Histidinal <=> L-Histidine. L-Histidinal + H2O + NAD+ <=> L-Histidine + NADH + H+ (R01163, EC 1.1.1.23). Catalysed by histidinol dehydrogenase: hisD.

Reaction sequence 2 (genes listed for only part of it)
Step 1: L-Histidine <=> Urocanate. L-Histidine <=> Urocanate + Ammonia (R01168, EC 4.3.1.3). Catalysed by histidine ammonia-lyase: hutH (ACE193_18865), hutH (ACE193_20655).
Step 2: Urocanate <=> 4-Imidazolone-5-propanoate. 4-Imidazolone-5-propanoate <=> Urocanate + H2O (R02914, EC 4.2.1.49). Catalysed by urocanate hydratase: hutU (ACE193_14315).
Step 3: 4-Imidazolone-5-propanoate <=> N-Formimino-L-glutamate. 4-Imidazolone-5-propanoate + H2O <=> N-Formimino-L-glutamate (R02288, EC 3.5.2.7). Catalysed by imidazolonepropionase: hutI (ACE193_20730).
Step 4: N-Formimino-L-glutamate <=> N-Formyl-L-glutamate. Reaction R02286.
Step 5: N-Formyl-L-glutamate <=> L-Glutamate. Reaction R00525.
- Alternative to steps 4-5: N-Formimino-L-glutamate <=> L-Glutamate. 5-Formiminotetrahydrofolate + L-Glutamate <=> Tetrahydrofolate + N-Formimino-L-glutamate (R02287, EC 2.1.2.5). Catalysed by glutamate formiminotransferase / 5-formyltetrahydrofolate cyclo-ligase: ftcD (ACE193_20240).

Reaction sequence 3 (genes listed for only part of it)
Step 1: L-Glutamate <=> L-Glutamyl-tRNA(Glu). tRNA(Glu) + L-Glutamate + ATP <=> L-Glutamyl-tRNA(Glu) + Diphosphate + AMP (R05578, EC 6.1.1.17). Catalysed by glutamyl-tRNA synthetase: gltX (ACE193_16300).
Step 2: L-Glutamyl-tRNA(Glu) <=> (S)-4-Amino-5-oxopentanoate. L-Glutamyl-tRNA(Glu) + NADPH + H+ <=> (S)-4-Amino-5-oxopentanoate + tRNA(Glu) + NADP+ (R04109, EC 1.2.1.70). Catalysed by glutamyl-tRNA reductase: hemA (ACE193_10565), hemA (ACE193_20490).
Step 3: (S)-4-Amino-5-oxopentanoate <=> 5-Aminolevulinate. Reaction R02272.
Step 4: 5-Aminolevulinate <=> Porphobilinogen. 2 5-Aminolevulinate <=> Porphobilinogen + 2 H2O (R00036, EC 4.2.1.24). Catalysed by porphobilinogen synthase: hemB (ACE193_06810).
Step 5: Porphobilinogen <=> Hydroxymethylbilane. 4 Porphobilinogen + H2O <=> Hydroxymethylbilane + 4 Ammonia (R00084, EC 2.5.1.61). Catalysed by hydroxymethylbilane synthase: hemC (ACE193_13655).
Step 6: Hydroxymethylbilane <=> Uroporphyrinogen III. Reaction R03165.
Step 7: Uroporphyrinogen III <=> Coproporphyrinogen III. Uroporphyrinogen III <=> Coproporphyrinogen III + 4 CO2 (R03197, EC 4.1.1.37). Catalysed by uroporphyrinogen decarboxylase: hemE (ACE193_18535).
Step 8: Coproporphyrinogen III <=> Protoporphyrinogen IX. Coproporphyrinogen III + Oxygen <=> Protoporphyrinogen IX + 2 CO2 + 2 H2O (R03220, EC 1.3.3.3). Catalysed by coproporphyrinogen III oxidase: hemF (ACE193_20735). Alternatively: Coproporphyrinogen III + 2 S-Adenosyl-L-methionine <=> Protoporphyrinogen IX + 2 CO2 + 2 L-Methionine + 2 5'-Deoxyadenosine (R06895, EC 1.3.98.3). Catalysed by oxygen-independent coproporphyrinogen III oxidase: hemN (ACE193_01405).
Step 9: Protoporphyrinogen IX <=> Protoporphyrin. Reaction R03222 or R09489 or R12605.
Step 10: Protoporphyrin <=> Heme. Reaction R00310.

Reaction sequence 4 (genes listed for only part of it)
Step 1: L-Glutamyl-tRNA(Glu) <=> (S)-4-Amino-5-oxopentanoate. Reaction R04109 (hemA), as in step 2 of reaction sequence 3.
Step 2: (S)-4-Amino-5-oxopentanoate <=> 5-Aminolevulinate. Reaction R02272.
Step 3: 5-Aminolevulinate <=> Porphobilinogen. Reaction R00036 (hemB), as in step 4 of reaction sequence 3.
Step 4: Porphobilinogen <=> Hydroxymethylbilane. Reaction R00084 (hemC), as in step 5 of reaction sequence 3.
Step 5: Hydroxymethylbilane <=> Uroporphyrinogen III. Reaction R03165.
Step 6: Uroporphyrinogen III <=> Precorrin 2. 2 S-Adenosyl-L-methionine + Uroporphyrinogen III <=> 2 S-Adenosyl-L-homocysteine + Precorrin 2 (R03194, EC 2.1.1.107). Catalysed by uroporphyrin-III C-methyltransferase / precorrin-2 dehydrogenase / sirohydrochlorin ferrochelatase: cobA (ACE193_01895).
Step 7: Precorrin 2 <=> Sirohydrochlorin. Precorrin 2 + NAD+ <=> Sirohydrochlorin + NADH + H+ (R03947, EC 1.3.1.76). Catalysed by uroporphyrin-III C-methyltransferase / precorrin-2 dehydrogenase / sirohydrochlorin ferrochelatase: cobA.
Step 8: Sirohydrochlorin <=> Siroheme. Siroheme + 2 H+ <=> Fe2+ + Sirohydrochlorin (R02864, EC 4.99.1.4). Catalysed by uroporphyrin-III C-methyltransferase / precorrin-2 dehydrogenase / sirohydrochlorin ferrochelatase: cobA.

Reaction sequence 5 (genes listed for only part of it)
Step 1: Pimeloyl-[acyl-carrier protein] <=> 8-Amino-7-oxononanoate. Reaction R10124.
Step 2: New starting compound: Pimeloyl-CoA <=> 8-Amino-7-oxononanoate. Reaction R03210.
Step 3: 8-Amino-7-oxononanoate <=> 7,8-Diaminononanoate. S-Adenosyl-L-methionine + 8-Amino-7-oxononanoate <=> S-Adenosyl-4-methylthio-2-oxobutanoate + 7,8-Diaminononanoate (R03231, EC 2.6.1.62). Catalysed by adenosylmethionine---8-amino-7-oxononanoate aminotransferase: bioA (ACE193_19845).
Step 4: 7,8-Diaminononanoate <=> Dethiobiotin. ATP + 7,8-Diaminononanoate + CO2 <=> ADP + Orthophosphate + Dethiobiotin (R03182, EC 6.3.3.3). Catalysed by dethiobiotin synthetase: bioD (ACE193_12525).
Step 5: Dethiobiotin <=> Biotin. Dethiobiotin + Sulfur donor + 2 S-Adenosyl-L-methionine + 2 e- + 2 H+ <=> Biotin + 2 L-Methionine + 2 5'-Deoxyadenosine (R01078, EC 2.8.1.6). Catalysed by biotin synthase: bioB (ACE193_07985).

Reaction sequence 6 (genes listed for only part of it)
Step 1: Glycine + Lipoylprotein <=> [Protein]-S8-aminomethyldihydrolipoyllysine + CO2. Reaction R03425.
Step 2: [Protein]-S8-aminomethyldihydrolipoyllysine + Tetrahydrofolate <=> Dihydrolipoylprotein + 5,10-Methylenetetrahydrofolate + Ammonia (R04125, EC 2.1.2.10). Catalysed by glycine cleavage system T protein (aminomethyltransferase): gcvT (ACE193_00170).
Step 3: Dihydrolipoylprotein <=> Lipoylprotein. Dihydrolipoylprotein + NAD+ <=> Lipoylprotein + NADH + H+ (R03815, EC 1.8.1.4). Catalysed by dihydrolipoyl dehydrogenase: lpdA (ACE193_12530), lpdA (ACE193_22090).
Step 4: From the substrate of step 2: Glycine + Tetrahydrofolate <=> Ammonia + 5,10-Methylenetetrahydrofolate. Glycine + Tetrahydrofolate + NAD+ <=> 5,10-Methylenetetrahydrofolate + Ammonia + CO2 + NADH + H+ (R01221, EC 1.4.1.27). Catalysed by dihydrolipoyl dehydrogenase: lpdA; glycine cleavage system T protein (aminomethyltransferase): gcvT.

Reaction sequence 7 (genes listed for only part of it)
Step 1: L-Methionine <=> S-Adenosyl-L-methionine. Orthophosphate + Diphosphate + S-Adenosyl-L-methionine <=> ATP + L-Methionine + H2O (R00177, EC 2.5.1.6). Catalysed by S-adenosylmethionine synthetase: metK (ACE193_22520).
Step 2: S-Adenosyl-L-methionine <=> S-Adenosyl-L-homocysteine. Reaction R04858.
Step 3: S-Adenosyl-L-homocysteine <=> L-Homocysteine. S-Adenosyl-L-homocysteine + H2O <=> Adenosine + L-Homocysteine (R00192, EC 3.13.2.1). Catalysed by adenosylhomocysteinase: ahcY (ACE193_10500).
Step 4: L-Serine + L-Homocysteine <=> L-Cystathionine. Reaction R01290.

Further reactions
- Acetyl-[acyl-carrier protein] + Malonyl-[acyl-carrier protein] <=> Acetoacetyl-[acp]. Acetyl-[acyl-carrier protein] + Malonyl-[acyl-carrier protein] <=> Acetoacetyl-[acp] + CO2 + Acyl-carrier protein (R04355, EC 2.3.1.179). Catalysed by 3-oxoacyl-[acyl-carrier-protein] synthase II: fabF (ACE193_14525).
- Butyryl-[acp] + Malonyl-[acyl-carrier protein] <=> 3-Oxohexanoyl-[acp]. Butyryl-[acp] + Malonyl-[acyl-carrier protein] <=> 3-Oxohexanoyl-[acp] + CO2 + Acyl-carrier protein (R04952, EC 2.3.1.179). Catalysed by 3-oxoacyl-[acyl-carrier-protein] synthase II: fabF.
- Hexanoyl-[acp] + Malonyl-[acyl-carrier protein] <=> 3-Oxooctanoyl-[acp]. Hexanoyl-[acp] + Malonyl-[acyl-carrier protein] <=> 3-Oxooctanoyl-[acp] + CO2 + Acyl-carrier protein (R04957, EC 2.3.1.179). Catalysed by 3-oxoacyl-[acyl-carrier-protein] synthase II: fabF.
- Octanoyl-[acp] + Malonyl-[acyl-carrier protein] <=> 3-Oxodecanoyl-[acp]. Octanoyl-[acp] + Malonyl-[acyl-carrier protein] <=> 3-Oxodecanoyl-[acp] + CO2 + Acyl-carrier protein (R04960, EC 2.3.1.179). Catalysed by 3-oxoacyl-[acyl-carrier-protein] synthase II: fabF.
- Decanoyl-[acp] + Malonyl-[acyl-carrier protein] <=> 3-Oxododecanoyl-[acp]. Decanoyl-[acp] + Malonyl-[acyl-carrier protein] <=> 3-Oxododecanoyl-[acp] + CO2 + Acyl-carrier protein (R04963, EC 2.3.1.179). Catalysed by 3-oxoacyl-[acyl-carrier-protein] synthase II: fabF.
- Dodecanoyl-[acyl-carrier protein] + Malonyl-[acyl-carrier protein] <=> 3-Oxotetradecanoyl-[acp]. Dodecanoyl-[acyl-carrier protein] + Malonyl-[acyl-carrier protein] <=> 3-Oxotetradecanoyl-[acp] + CO2 + Acyl-carrier protein (R04726, EC 2.3.1.179). Catalysed by 3-oxoacyl-[acyl-carrier-protein] synthase II: fabF.
- Tetradecanoyl-[acp] + Malonyl-[acyl-carrier protein] <=> 3-Oxohexadecanoyl-[acp]. Tetradecanoyl-[acp] + Malonyl-[acyl-carrier protein] <=> 3-Oxohexadecanoyl-[acp] + CO2 + Acyl-carrier protein (R04968, EC 2.3.1.179). Catalysed by 3-oxoacyl-[acyl-carrier-protein] synthase II: fabF.
- Acetyl-CoA <=> Malonyl-CoA. ATP + Acetyl-CoA + HCO3- <=> ADP + Orthophosphate + Malonyl-CoA (R00742, EC 6.4.1.2). Catalysed by acetyl-CoA carboxylase, biotin carboxylase subunit: accC (ACE193_20970); acetyl-CoA carboxylase carboxyl transferase subunit beta: accD (ACE193_12745).
- Fumarate <=> (S)-Malate. (S)-Malate <=> Fumarate + H2O (R01082, EC 4.2.1.2). Catalysed by fumarate hydratase, class II: fumC (ACE193_07320).
- 2-Hydroxymuconate semialdehyde <=> 2-Hydroxymuconate. 2-Hydroxymuconate semialdehyde + NAD+ + H2O <=> 2-Hydroxymuconate + NADH + H+ (R02762, EC 1.2.1.85). Catalysed by aminomuconate-semialdehyde/2-hydroxymuconate-6-semialdehyde dehydrogenase: ACE193_24740.
- 2-Hydroxy-5-methyl-cis,cis-muconic semialdehyde <=> 2-Hydroxy-5-methyl-cis,cis-muconate. 2-Hydroxy-5-methyl-cis,cis-muconic semialdehyde + NAD+ + H2O <=> 2-Hydroxy-5-methyl-cis,cis-muconate + NADH + H+ (R05353, EC 1.2.1.85). Catalysed by aminomuconate-semialdehyde/2-hydroxymuconate-6-semialdehyde dehydrogenase: ACE193_24740.
- Pyruvate <=> Oxaloacetate. ATP + Pyruvate + HCO3- <=> ADP + Orthophosphate + Oxaloacetate (R00344, EC 6.4.1.1). Catalysed by pyruvate carboxylase subunit A: accC (ACE193_09190).
- Succinate <=> Succinyl-CoA. ATP + Succinate + CoA <=> ADP + Orthophosphate + Succinyl-CoA (R00405, EC 6.2.1.5). Catalysed by succinyl-CoA synthetase alpha subunit: sucD (ACE193_09380); succinyl-CoA synthetase beta subunit: sucC (ACE193_23300).
- 2-Oxoglutarate <=> L-Glutamate. L-Glutamate + NADP+ + H2O <=> 2-Oxoglutarate + Ammonia + NADPH + H+ (R00248, EC 1.4.1.4). Catalysed by glutamate dehydrogenase (NADP+): gdhA (ACE193_10830).
- 3-Phospho-D-glyceroyl phosphate <=> D-Glyceraldehyde 3-phosphate. D-Glyceraldehyde 3-phosphate + Orthophosphate + NAD+ <=> 3-Phospho-D-glyceroyl phosphate + NADH + H+ (R01061, EC 1.2.1.12). Catalysed by glyceraldehyde 3-phosphate dehydrogenase (phosphorylating): gap (ACE193_11785).
- D-Glyceraldehyde 3-phosphate <=> Glycerone phosphate (R01015, EC 5.3.1.1). Catalysed by triosephosphate isomerase (TIM): tpiA (ACE193_05330).
- 7,8-Dihydroneopterin <=> 6-(Hydroxymethyl)-7,8-dihydropterin. 7,8-Dihydroneopterin <=> Glycolaldehyde + 6-(Hydroxymethyl)-7,8-dihydropterin (R03504, EC 4.1.2.25). Catalysed by 7,8-dihydroneopterin aldolase/epimerase/oxygenase: folB (ACE193_06635).
- 6-(Hydroxymethyl)-7,8-dihydropterin <=> 6-Hydroxymethyl-7,8-dihydropterin diphosphate. ATP + 6-(Hydroxymethyl)-7,8-dihydropterin <=> AMP + 6-Hydroxymethyl-7,8-dihydropterin diphosphate (R03503, EC 2.7.6.3). Catalysed by 2-amino-4-hydroxy-6-hydroxymethyldihydropteridine diphosphokinase: folK (ACE193_23820).
- 6-(Hydroxymethyl)-7,8-dihydropterin <=> Dihydropteroate. 6-(Hydroxymethyl)-7,8-dihydropterin + 4-Aminobenzoate <=> Dihydropteroate + H2O (R03066, EC 2.5.1.15). Catalysed by dihydropteroate synthase: folP (ACE193_14485), folP (ACE193_14500).
- 6-Hydroxymethyl-7,8-dihydropterin diphosphate <=> Dihydropteroate. 6-Hydroxymethyl-7,8-dihydropterin diphosphate + 4-Aminobenzoate <=> Diphosphate + Dihydropteroate (R03067, EC 2.5.1.15). Catalysed by dihydropteroate synthase: folP.
- 5'-Phosphoribosyl-N-formylglycinamide <=> 2-(Formamido)-N1-(5'-phosphoribosyl)acetamidine. ATP + 5'-Phosphoribosyl-N-formylglycinamide + L-Glutamine + H2O <=> ADP + Orthophosphate + 2-(Formamido)-N1-(5'-phosphoribosyl)acetamidine + L-Glutamate (R04463, EC 6.3.5.3). Catalysed by phosphoribosylformylglycinamidine synthase subunit PurS: purS (ACE193_11585); phosphoribosylformylglycinamidine synthase subunit PurQ / glutaminase: purQ (ACE193_18160); phosphoribosylformylglycinamidine synthase subunit PurL: purL (ACE193_07735).
- 1-(5'-Phosphoribosyl)-5-amino-4-(N-succinocarboxamide)-imidazole <=> 1-(5'-Phosphoribosyl)-5-amino-4-imidazolecarboxamide. 1-(5'-Phosphoribosyl)-5-amino-4-(N-succinocarboxamide)-imidazole <=> Fumarate + 1-(5'-Phosphoribosyl)-5-amino-4-imidazolecarboxamide (R04559, EC 4.3.2.2). Catalysed by adenylosuccinate lyase: purB (ACE193_01740).
- 1-(5'-Phosphoribosyl)-5-amino-4-imidazolecarboxamide <=> 1-(5'-Phosphoribosyl)-5-formamido-4-imidazolecarboxamide. 10-Formyltetrahydrofolate + 1-(5'-Phosphoribosyl)-5-amino-4-imidazolecarboxamide <=> Tetrahydrofolate + 1-(5'-Phosphoribosyl)-5-formamido-4-imidazolecarboxamide (R04560, EC 2.1.2.3). Catalysed by phosphoribosylaminoimidazolecarboxamide formyltransferase / IMP cyclohydrolase: purH (ACE193_23500).
- 1-(5'-Phosphoribosyl)-5-formamido-4-imidazolecarboxamide <=> IMP. IMP + H2O <=> 1-(5'-Phosphoribosyl)-5-formamido-4-imidazolecarboxamide (R01127, EC 3.5.4.10). Catalysed by phosphoribosylaminoimidazolecarboxamide formyltransferase / IMP cyclohydrolase: purH.
- D-Fructose 6-phosphate <=> D-Fructose 1,6-bisphosphate. ATP + D-Fructose 6-phosphate <=> ADP + D-Fructose 1,6-bisphosphate (R00756, EC 2.7.1.11). Catalysed by 6-phosphofructokinase 1: pfkA (ACE193_17370).
- Phosphoenolpyruvate <=> Pyruvate. ATP + Pyruvate <=> ADP + Phosphoenolpyruvate (R00200, EC 2.7.1.40). Catalysed by pyruvate kinase: pyk (ACE193_00590).
- (S)-2-Hydroxyglutarate <=> 2-Oxoglutarate. (S)-2-Hydroxyglutarate + Quinone <=> 2-Oxoglutarate + Hydroquinone (R12217, EC 1.1.5.13). Catalysed by (S)-2-hydroxyglutarate dehydrogenase: lhgO (ACE193_02410).
- (1R,6R)-6-Hydroxy-2-succinylcyclohexa-2,4-diene-1-carboxylate <=> 2-Succinylbenzoate. 2-Succinylbenzoate + H2O <=> (1R,6R)-6-Hydroxy-2-succinylcyclohexa-2,4-diene-1-carboxylate (R04031, EC 4.2.1.113). Catalysed by o-succinylbenzoate synthase: menC (ACE193_09175).
- UDP-N-acetyl-alpha-D-glucosamine <=> UDP-3-O-(3-hydroxytetradecanoyl)-N-acetylglucosamine. (3R)-3-Hydroxytetradecanoyl-[acyl-carrier protein] + UDP-N-acetyl-alpha-D-glucosamine <=> Acyl-carrier protein + UDP-3-O-(3-hydroxytetradecanoyl)-N-acetylglucosamine (R04567, EC 2.3.1.129). Catalysed by UDP-N-acetylglucosamine acyltransferase: lpxA (ACE193_12155).
- UDP-2,3-bis(3-hydroxytetradecanoyl)glucosamine + Lipid X <=> Lipid A disaccharide. UDP-2,3-bis(3-hydroxytetradecanoyl)glucosamine + Lipid X <=> UDP + Lipid A disaccharide (R04606, EC 2.4.1.182). Catalysed by lipid-A-disaccharide synthase: lpxB (ACE193_23910).
- Lipid A disaccharide <=> 2,3,2'3'-Tetrakis(3-hydroxytetradecanoyl)-D-glucosaminyl-1,6-beta-D-glucosamine 1,4'-bisphosphate. ATP + Lipid A disaccharide <=> ADP + 2,3,2'3'-Tetrakis(3-hydroxytetradecanoyl)-D-glucosaminyl-1,6-beta-D-glucosamine 1,4'-bisphosphate (R04657, EC 2.7.1.130). Catalysed by tetraacyldisaccharide 4'-kinase: lpxK (ACE193_14590).
- Malonyl-[acp] methyl ester <=> 3-Ketoglutaryl-[acp] methyl ester. Malonyl-[acp] methyl ester + Malonyl-[acyl-carrier protein] <=> 3-Ketoglutaryl-[acp] methyl ester + CO2 + Acyl-carrier protein (R10115, EC 2.3.1.179). Catalysed by 3-oxoacyl-[acyl-carrier-protein] synthase II: fabF.
- Glutaryl-[acp] methyl ester <=> 3-Ketopimeloyl-[acp] methyl ester. Glutaryl-[acp] methyl ester + Malonyl-[acyl-carrier protein] <=> 3-Ketopimeloyl-[acp] methyl ester + CO2 + Acyl-carrier protein (R10119, EC 2.3.1.179). Catalysed by 3-oxoacyl-[acyl-carrier-protein] synthase II: fabF.
- 5-Amino-6-(1-D-ribitylamino)uracil + L-3,4-Dihydroxybutan-2-one 4-phosphate <=> 6,7-Dimethyl-8-(D-ribityl)lumazine. 5-Amino-6-(1-D-ribitylamino)uracil + L-3,4-Dihydroxybutan-2-one 4-phosphate <=> 6,7-Dimethyl-8-(D-ribityl)lumazine + 2 H2O + Orthophosphate (R04457, EC 2.5.1.78). Catalysed by 6,7-dimethyl-8-ribityllumazine synthase: ribH (ACE193_00305).
- Thiamin monophosphate <=> Thiamin diphosphate. ATP + Thiamin monophosphate <=> ADP + Thiamin diphosphate (R00617, EC 2.7.4.16). Catalysed by thiamine-monophosphate kinase: thiL (ACE193_22675).
- L-Aspartate <=> 4-Phospho-L-aspartate. ATP + L-Aspartate <=> ADP + 4-Phospho-L-aspartate (R00480, EC 2.7.2.4). Catalysed by bifunctional aspartokinase / homoserine dehydrogenase 1: thrA (ACE193_17620).
- (2S,4S)-4-Hydroxy-2,3,4,5-tetrahydrodipicolinate <=> 2,3,4,5-Tetrahydrodipicolinate. 2,3,4,5-Tetrahydrodipicolinate + NAD+ + H2O <=> (2S,4S)-4-Hydroxy-2,3,4,5-tetrahydrodipicolinate + NADH + H+ (R04198, EC 1.17.1.8). Catalysed by 4-hydroxy-tetrahydrodipicolinate reductase: dapB (ACE193_14550).
- (2S,4S)-4-Hydroxy-2,3,4,5-tetrahydrodipicolinate <=> 2,3,4,5-Tetrahydrodipicolinate. 2,3,4,5-Tetrahydrodipicolinate + NADP+ + H2O <=> (2S,4S)-4-Hydroxy-2,3,4,5-tetrahydrodipicolinate + NADPH + H+ (R04199, EC 1.17.1.8). Catalysed by 4-hydroxy-tetrahydrodipicolinate reductase: dapB.
- LL-2,6-Diaminoheptanedioate <=> meso-2,6-Diaminoheptanedioate (R02735, EC 5.1.1.7). Catalysed by diaminopimelate epimerase: dapF (ACE193_02450).
- L-Aspartate 4-semialdehyde <=> L-Homoserine. L-Homoserine + NAD+ <=> L-Aspartate 4-semialdehyde + NADH + H+ (R01773, EC 1.1.1.3). Catalysed by bifunctional aspartokinase / homoserine dehydrogenase 1: thrA.
- L-Aspartate 4-semialdehyde <=> L-Homoserine. L-Homoserine + NADP+ <=> L-Aspartate 4-semialdehyde + NADPH + H+ (R01775, EC 1.1.1.3). Catalysed by bifunctional aspartokinase / homoserine dehydrogenase 1: thrA.
- L-Homoserine <=> O-Succinyl-L-homoserine. Succinyl-CoA + L-Homoserine <=> CoA + O-Succinyl-L-homoserine (R01777, EC 2.3.1.46). Catalysed by homoserine O-acetyltransferase/O-succinyltransferase: metX (ACE193_01860).
- N1-(5-Phospho-alpha-D-ribosyl)-5,6-dimethylbenzimidazole <=> alpha-Ribazole. N1-(5-Phospho-alpha-D-ribosyl)-5,6-dimethylbenzimidazole + H2O <=> alpha-Ribazole + Orthophosphate (R04594, EC 3.1.3.73). Catalysed by alpha-ribazole phosphatase: cobC (ACE193_05155).
- 3,4-Dihydroxy-L-phenylalanine <=> 4,5-seco-Dopa. 3,4-Dihydroxy-L-phenylalanine + Oxygen <=> 4,5-seco-Dopa (R08836, EC 1.13.11.-). Catalysed by 4,5-DOPA dioxygenase extradiol: ygiD (ACE193_24200).
- Nicotinate D-ribonucleotide <=> Deamino-NAD+. ATP + Nicotinate D-ribonucleotide <=> Diphosphate + Deamino-NAD+ (R03005, EC 2.7.7.18). Catalysed by nicotinate-nucleotide adenylyltransferase: nadD (ACE193_24020).
- Deamino-NAD+ <=> NAD+. ATP + Deamino-NAD+ + L-Glutamine + H2O <=> AMP + Diphosphate + NAD+ + L-Glutamate (R00257, EC 6.3.5.1). Catalysed by NAD+ synthase (glutamine-hydrolysing): nadE (ACE193_10795).
- (2S,3R)-3-Hydroxybutane-1,2,3-tricarboxylate <=> Succinate. (2S,3R)-3-Hydroxybutane-1,2,3-tricarboxylate <=> Pyruvate + Succinate (R00409, EC 4.1.3.30). Catalysed by isocitrate/methylisocitrate lyase: aceA (ACE193_12640).
- Enzyme N6-(dihydrolipoyl)lysine <=> Enzyme N6-(lipoyl)lysine. Enzyme N6-(dihydrolipoyl)lysine + NAD+ <=> Enzyme N6-(lipoyl)lysine + NADH + H+ (R07618, EC 1.8.1.4). Catalysed by dihydrolipoyl dehydrogenase: lpdA.
- D-Mannose 1-phosphate <=> GDP-mannose. GTP + D-Mannose 1-phosphate <=> Diphosphate + GDP-mannose (R00885, EC 2.7.7.13). Catalysed by mannose-1-phosphate guanylyltransferase: ACE193_03680.
- N-Acetyl-L-glutamate <=> N-Acetyl-L-glutamate 5-phosphate. ATP + N-Acetyl-L-glutamate <=> ADP + N-Acetyl-L-glutamate 5-phosphate (R02649, EC 2.7.2.8). Catalysed by acetylglutamate kinase: argB (ACE193_23330).
- N-Acetyl-L-glutamate 5-phosphate <=> N-Acetyl-L-glutamate 5-semialdehyde. N-Acetyl-L-glutamate 5-semialdehyde + Orthophosphate + NADP+ <=> N-Acetyl-L-glutamate 5-phosphate + NADPH + H+ (R03443, EC 1.2.1.38). Catalysed by N-acetyl-gamma-glutamyl-phosphate reductase: argC (ACE193_23315).
- N-(L-Arginino)succinate <=> L-Arginine + Fumarate. N-(L-Arginino)succinate <=> Fumarate + L-Arginine (R01086, EC 4.3.2.1). Catalysed by argininosuccinate lyase: argH (ACE193_23770).
- Pantetheine 4'-phosphate <=> Dephospho-CoA. ATP + Pantetheine 4'-phosphate <=> Diphosphate + Dephospho-CoA (R03035, EC 2.7.7.3). Catalysed by pantetheine-phosphate adenylyltransferase: coaD (ACE193_05780).

This pathway is Metabolic pathways - Bernardetia aquimarina.
KEGG pathway ber01100
Class: Pathway map
